SRR9220414.asm1 (Gibbons-Lab/2021_microbiome_course_data): Histidine metabolism
Organism: an organism or community that the file does not name
17 reactions and 14 genes.
The model file names no subsystems; reactions are grouped by the subsystem or pathway that their identifiers have in BiGG, VMH, KEGG or MetaCyc, so a group may be only a fragment of its pathway.

1. Allantoate amidinohydrolase  reversible, EC 3.5.3.4
   Allantoate + H2O <-> (-)-Ureidoglycolate + Urea  (cytosol)

2. Phosphoribosylpyrophosphate synthetase, EC 2.7.6.1
   ATP + Alpha-D-Ribose 5-phosphate <-> AMP + H+ + 5-Phospho-alpha-D-ribose 1-diphosphate  (cytosol)
   Genes: k141_1_3 or k141_39_10

3. ATP phosphoribosyltransferase, EC 2.4.2.17
   ATP + 5-Phospho-alpha-D-ribose 1-diphosphate -> Diphosphate + 1-(5-Phosphoribosyl)-ATP  (cytosol)
   Genes: k141_38_10

4. Phosphoribosyl-ATP pyrophosphatase, EC 3.6.1.31
   H2O + 1-(5-Phosphoribosyl)-ATP -> H+ + Diphosphate + 1-(5-Phosphoribosyl)-AMP  (cytosol)
   Genes: k141_38_9 or k141_41_4 or k141_6_13

5. Phosphoribosyl-AMP cyclohydrolase, EC 3.5.4.19
   H2O + 1-(5-Phosphoribosyl)-AMP -> 1-(5-Phosphoribosyl)-5-[(5-phosphoribosylamino)methylideneamino]imidazole-4-carboxamide  (cytosol)
   Genes: k141_41_4 or k141_6_13

6. 1-(5-phosphoribosyl)-5-[(5-phosphoribosylamino)methylideneamino)imidazole-4-carboxamide isomerase, EC 5.3.1.16
   1-(5-Phosphoribosyl)-5-[(5-phosphoribosylamino)methylideneamino]imidazole-4-carboxamide <-> 5-[(5-phospho-1-deoxyribulos-1-ylamino)methylideneamino]-1-(5-phosphoribosyl)imidazole-4-carboxamide  (cytosol)
   Genes: k141_41_9 or k141_6_12

7. Imidazole-glycerol-3-phosphate synthase, EC 2.4.2.-, 4.1.3.-
   L-Glutamine + 5-[(5-phospho-1-deoxyribulos-1-ylamino)methylideneamino]-1-(5-phosphoribosyl)imidazole-4-carboxamide -> 5-Amino-1-(5-Phospho-D-ribosyl)imidazole-4-carboxamide + D-erythro-1-(Imidazol-4-yl)glycerol 3-phosphate + L-Glutamate + H+  (cytosol)
   Genes: k141_6_12 or (k141_41_8 and k141_6_12)

8. Imidazoleglycerol-phosphate dehydratase, EC 4.2.1.19
   D-erythro-1-(Imidazol-4-yl)glycerol 3-phosphate -> H2O + 3-(Imidazol-4-yl)-2-oxopropyl phosphate  (cytosol)
   Genes: k141_41_6

9. Histidinol-phosphate transaminase, EC 2.6.1.9
   L-Glutamate + 3-(Imidazol-4-yl)-2-oxopropyl phosphate -> 2-Oxoglutarate + L-Histidinol phosphate  (cytosol)
   Genes: k141_41_5 or k141_41_8 or k141_68_150

10. Histidinol-phosphatase, EC 3.1.3.15
   H2O + L-Histidinol phosphate -> L-Histidinol + Phosphate  (cytosol)
   Genes: k141_41_6

11. Histidinol dehydrogenase, cytosol, EC 1.1.1.23
   H2O + L-Histidinol + 2 NAD+ -> 3 H+ + L-Histidine + 2 NADH  (cytosol)
   Genes: k141_41_4

12. Histidase r, EC 4.3.1.3
   L-Histidine -> Ammonium + Urocanate  (cytosol)
   Genes: k141_52_10

13. Urocanase, EC 4.2.1.49
   H2O + Urocanate -> 4-Imidazolone-5-propanoate  (cytosol)

14. Imidazolonepropionase, EC 3.5.2.7
   4-Imidazolone-5-propanoate + H2O -> N-Formimidoyl-L-glutamate  (cytosol)
   Genes: k141_33_2

15. Histidinol dehydrogenase, EC 1.1.1.23
   H2O + L-Histidinol + 2 NAD+ -> 3 H+ + L-Histidine + 2 NADH  (cytosol)
   Genes: k141_41_4

16. Histidinol dehydrogenase step (Histidinal forming)
   L-Histidinol + NAD+ <-> H+ + L-histidinal + NADH  (cytosol)
   Genes: k141_41_4

17. Histidinol dehydrogenase (histidine forming)
   H2O + L-histidinal + NAD+ -> 2 H+ + L-Histidine + NADH  (cytosol)
   Genes: k141_41_4